One subsystem of AGORA 1.03 Enterococcus asini ATCC 700915, a genome-scale metabolic model of Enterococcus asini ATCC 700915: 166 reactions and 21 genes (part 1 of 2).

- 3-Hydroxypropanal + H+ + NADH <=> Propane-1,3-diol + NAD+ in the cytosol. 1,3-propanediol dehydrogenase, reversible, encoded by g.30358.CDS.2118 or g.30358.CDS.2118.
- 14-methyl-hexa-decanoyl-ACP + CoA <=> acyl carrier protein + fa12coa,Anteiso-C17:0 CoA Anteisoheptadecanoyl-CoA in the cytosol. 14-methyl-hexa-decanoyl-ACP[acyl-carrier-protein] transferase, encoded by g.30358.CDS.2183.
- 2-methylbutanoyl-CoA(4-) + acyl carrier protein <=> 2-methylbutanoyl-ACP,2-methylbutyryl-ACP + CoA in the cytosol. 2-methylbutanoyl-CoA[acyl-carrier-protein] transferase, encoded by g.30358.CDS.2183.
- 12-methyl-tetra-decanoyl-ACP + CoA <=> acyl carrier protein + fa4coa,Anteiso-C15:0 CoA Anteisopentadecanoyl-CoA in the cytosol. 12-methyl-tetra-decanoyl-ACP[acyl-carrier-protein] transferase, encoded by g.30358.CDS.2183.
- acyl carrier protein + isobutyryl-CoA(4-) <=> 2-methylpropionyl-ACP,isobutyryl-ACP + CoA in the cytosol. 2-methylpropionyl-CoA[acyl-carrier-protein] transferase, encoded by g.30358.CDS.2183.
- 14-methyl-pentadecanoyl-ACP + CoA <=> acyl carrier protein + fa6coa,Iso-C16:0 CoA Isohexadecanoyl-CoA in the cytosol. 14-methyl-pentadecanoyl-ACP[acyl-carrier-protein] transferase, encoded by g.30358.CDS.2183.
- 15-methyl-hexa-decanoyl-ACP + CoA <=> acyl carrier protein + fa11coa, Iso-C17:0 CoA Isoheptadecanoyl-CoA in the cytosol. 15-methyl-hexa-decanoyl-ACP[acyl-carrier-protein] transferase, encoded by g.30358.CDS.2183.
- 13-methyl-tetra-decanoyl-ACP + CoA <=> acyl carrier protein + fa3coa,Iso-C15:0 CoA Isopentadecanoyl-CoA in the cytosol. 13-methyl-tetra-decanoyl-ACP[acyl-carrier-protein] transferase, encoded by g.30358.CDS.2183.
- 12-methyl-tridecanoyl-ACP + CoA <=> acyl carrier protein + fa1coa,Iso-C14:0 CoA Isotetradecanoyl-CoA in the cytosol. 12-methyl-tridecanoyl-ACP[acyl-carrier-protein] transferase, encoded by g.30358.CDS.2183.
- acyl carrier protein + Isovaleryl-CoA <=> 3-methylbutanoyl-ACP,isovaleryl-ACP + CoA in the cytosol. 3-methylbutanoyl-CoA[acyl-carrier-protein] transferase, encoded by g.30358.CDS.2183.
- CoA + Palmitoyl-ACP (n-C16:0ACP) <=> acyl carrier protein + Palmitoyl-CoA (n-C16:0CoA) in the cytosol. hexadecanoyl-ACP[acyl-carrier-protein] transferase, encoded by g.30358.CDS.2183.
- CoA + Octadecanoyl-ACP (n-C18:0ACP) <=> acyl carrier protein + Stearoyl-CoA (n-C18:0CoA) in the cytosol. stearyl-ACP[acyl-carrier-protein] transferase, encoded by g.30358.CDS.2183.
- CoA + Myristoyl-ACP (n-C14:0ACP) <=> acyl carrier protein + Tetradecanoyl-CoA (n-C14:0CoA) in the cytosol. tetradecanoyl-ACP[acyl-carrier-protein] transferase, encoded by g.30358.CDS.2183.
- 1-tetradecanoyl-sn-glycerol 3-phosphate + Tetradecanoyl-CoA (n-C14:0CoA) => CoA + 1,2-ditetradecanoyl-sn-glycerol 3-phosphate in the cytosol. myristoyl-1-acylglycerol-3-phosphate O-acyltransferase, encoded by g.30358.CDS.857.
- CTP + H+ + 1,2-ditetradecanoyl-sn-glycerol 3-phosphate => CDP-1,2-ditetradecanoylglycerol + Diphosphate in the cytosol. CDP-diacylglycerol synthetase (n-C14:0) (EC 2.7.7.41), encoded by g.30358.CDS.2020.
- CDP-1,2-ditetradecanoylglycerol + Glycerol 3-phosphate => CMP + H+ + Phosphatidylglycerophosphate (ditetradecanoyl, n-C14:0) in the cytosol. Phosphatidylglycerol synthase (n-C14:0), encoded by g.30358.CDS.340.
- CDP-1,2-ditetradecanoylglycerol + L-serine => CMP + H+ + phosphatidylserine (ditetradecanoyl, n-C14:0) in the cytosol. Phosphatidylserine syntase (n-C14:0), no gene assigned.
- H+ + phosphatidylserine (ditetradecanoyl, n-C14:0) => CO2 + phosphatidylethanolamine (ditetradecanoyl, n-C14:0) in the cytosol. Phosphatidylserine decarboxylase (n-C14:0), no gene assigned.
- 1-octadecanoyl-sn-glycerol 3-phosphate + Stearoyl-CoA (n-C18:0CoA) => CoA + 1,2-dioctadecanoyl-sn-glycerol 3-phosphate in the cytosol. stearoyl-1-acylglycerol-3-phosphate O-acyltransferase, encoded by g.30358.CDS.857.
- CTP + H+ + 1,2-dioctadecanoyl-sn-glycerol 3-phosphate => CDP-1,2-dioctadecanoylglycerol + Diphosphate in the cytosol. CDP-diacylglycerol synthetase (n-C18:0) (EC 2.7.7.41), encoded by g.30358.CDS.2020.
- CDP-1,2-dioctadecanoylglycerol + Glycerol 3-phosphate => CMP + H+ + Phosphatidylglycerophosphate (dioctadecanoyl, n-C18:0) in the cytosol. Phosphatidylglycerol synthase (n-C18:0) (EC 2.7.8.5), encoded by g.30358.CDS.340.
- H2O + Phosphatidylglycerophosphate (dioctadecanoyl, n-C18:0) => Phosphatidylglycerol (dioctadecanoyl, n-C18:0) + phosphate in the cytosol. phosphatidylglycerol phosphate phosphatase (n-C18:0) (EC 3.1.3.27), encoded by unknown gene.
- 2 Phosphatidylglycerol (dioctadecanoyl, n-C18:0) <=> cardiolipin (tetraoctadecanoyl, n-C18:0) + Glycerol in the cytosol. stearoyl-cardiolipin synthase, encoded by g.30358.CDS.1029 or g.30358.CDS.1037.
- 2 Phosphatidylglycerol (ditetradecanoyl, n-C14:0) <=> cardiolipin (tetratetradecanoyl, n-C14:0) + Glycerol in the cytosol. myristoyl-cardiolipin synthase, encoded by g.30358.CDS.1029 or g.30358.CDS.1037.
- 2 Phosphatidylglycerol (dihexadecanoyl, n-C16:0) <=> cardiolipin (tetrahexadecanoyl, n-C16:0) + Glycerol in the cytosol. palmitoyl-cardiolipin synthase, encoded by g.30358.CDS.1029 or g.30358.CDS.1037.
- 2 Phosphatidylglycerol (12-methyl-tetradecanoyl, anteiso-C15) <=> cardiolipin (12-methyl-tetradecanoyl, anteiso-C15) + Glycerol in the cytosol. anteisopentadecanoyl-cardiolipin synthase, encoded by g.30358.CDS.1029 or g.30358.CDS.1037.
- 2 Phosphatidylglycerol (14-methyl-hexadecanoyl, anteiso-C17) <=> cardiolipin (14-methyl-hexadecanoyl, anteiso-C17) + Glycerol in the cytosol. anteisoheptadecanoyl-cardiolipin synthase, encoded by g.30358.CDS.1037 or g.30358.CDS.1029.
- 2 Phosphatidylglycerol (12-methyltridecanoyl, iso-C14) <=> cardiolipin (12-methyl-tridecanoyl, iso-C14) + Glycerol in the cytosol. isotetradecanoyl-cardiolipin synthase, encoded by g.30358.CDS.1029 or g.30358.CDS.1037.
- 2 Phosphatidylglycerol (13-methyltetradecanoyl, iso-C15) <=> cardiolipin (13-methyl-tetradecanoyl, iso-C15) + Glycerol in the cytosol. isopentadecanoyl-cardiolipin synthase, encoded by g.30358.CDS.1029 or g.30358.CDS.1037.
- 2 Phosphatidylglycerol (14-methylpentadecanoyl, iso-C16) <=> cardiolipin (14-methyl-pentadecanoyl, iso-C16) + Glycerol in the cytosol. isohexadecanoyl-cardiolipin synthase, encoded by g.30358.CDS.1029 or g.30358.CDS.1037.
- 2 Phosphatidylglycerol (15-methyl-hexadecanoyl, iso-C17) <=> cardiolipin (15-methyl-hexadecanoyl, iso-C17) + Glycerol in the cytosol. isoheptadecanoyl-cardiolipin synthase, encoded by g.30358.CDS.1037 or g.30358.CDS.1029.
- Glycerol + NAD+ => glycerone + H+ + NADH in the cytosol. Glycerol dehydrogenase (EC 1.1.1.6), encoded by g.30358.CDS.2384 or g.30358.CDS.2384.
- ATP + Glycerol => ADP + Glycerol 3-phosphate + H+ in the cytosol. Glycerol Kinase (EC 2.7.1.30), encoded by g.30358.CDS.2343.
- Dodecanoyl-ACP (n-C12:0ACP) + Glycerol 3-phosphate => 1-acyl-sn-glycerol 3-phosphate(2-) + acyl carrier protein in the cytosol. glycerol-3-phosphate acyltransferase (C12:0) (EC 2.3.1.15), encoded by g.30358.CDS.132 and g.30358.CDS.1486.
- 1-acyl-sn-glycerol 3-phosphate(2-) + Dodecanoyl-ACP (n-C12:0ACP) => acyl carrier protein + 1,2-didodecanoyl-sn-glycerol 3-phosphate in the cytosol. 1-tetradecanoyl-sn-glycerol 3-phosphate O-acyltransferase (n-C12:0) (EC 2.3.1.51), encoded by g.30358.CDS.857.
- CTP + H+ + 1,2-didodecanoyl-sn-glycerol 3-phosphate => CDP-1,2-didodecanoylglycerol + Diphosphate in the cytosol. CDP-diacylglycerol synthetase (n-C12:0) (EC 2.7.7.41), encoded by g.30358.CDS.2020.
- CDP-1,2-didodecanoylglycerol + Glycerol 3-phosphate => CMP + H+ + Phosphatidylglycerophosphate (didodecanoyl, n-C12:0) in the cytosol. Phosphatidylglycerol synthase (n-C12:0) (EC 2.7.8.5), encoded by g.30358.CDS.340.
- CDP-1,2-didodecanoylglycerol + L-serine => CMP + H+ + phosphatidylserine (didodecanoyl, n-C12:0) in the cytosol. Phosphatidylserine syntase (n-C12:0) (EC 2.7.8.8), no gene assigned.
- H+ + phosphatidylserine (didodecanoyl, n-C12:0) => CO2 + phosphatidylethanolamine (didodecanoyl, n-C12:0) in the cytosol. Phosphatidylserine decarboxylase (n-C12:0) (EC 4.1.1.65), no gene assigned.
- 1-acyl-sn-glycerol 3-phosphate(2-) + H2O => laurate + Glycerol 3-phosphate + H+ in the cytosol. Lysophospholipase L1 (2-acylglycerophosphotidate, n-C12:0), encoded by g.30358.CDS.645.
- Glycerol 3-phosphate + Myristoyl-ACP (n-C14:0ACP) => 1-tetradecanoyl-sn-glycerol 3-phosphate + acyl carrier protein in the cytosol. glycerol-3-phosphate acyltransferase (C14:0) (EC 2.3.1.15), encoded by g.30358.CDS.132 and g.30358.CDS.1486.
- 1-tetradecanoyl-sn-glycerol 3-phosphate + Myristoyl-ACP (n-C14:0ACP) => acyl carrier protein + 1,2-ditetradecanoyl-sn-glycerol 3-phosphate in the cytosol. 1-tetradecanoyl-sn-glycerol 3-phosphate O-acyltransferase (n-C14:0) (EC 2.3.1.51), encoded by g.30358.CDS.857.
- 1-tetradecanoyl-sn-glycerol 3-phosphate + H2O => Glycerol 3-phosphate + H+ + tetradecanoate (n-C14:0) in the cytosol. Lysophospholipase L1 (2-acylglycerophosphotidate, n-C14:0), encoded by g.30358.CDS.645.
- Glycerol 3-phosphate + cis-tetradec-7-enoyl-[acyl-carrier protein] (n-C14:1) => 1-tetradec-7-enoyl-sn-glycerol 3-phosphate + acyl carrier protein in the cytosol. glycerol-3-phosphate acyltransferase (C14:1) (EC 2.3.1.15), encoded by g.30358.CDS.132 and g.30358.CDS.1486.
- 1-tetradec-7-enoyl-sn-glycerol 3-phosphate + cis-tetradec-7-enoyl-[acyl-carrier protein] (n-C14:1) => acyl carrier protein + 1,2-ditetradec-7-enoyl-sn-glycerol 3-phosphate in the cytosol. 1-tetradec-7-enoyl-sn-glycerol 3-phosphate O-acyltransferase (n-C14:1) (EC 2.3.1.51), encoded by g.30358.CDS.857.
- CTP + H+ + 1,2-ditetradec-7-enoyl-sn-glycerol 3-phosphate => CDP-1,2-ditetradec-7-enoylglycerol + Diphosphate in the cytosol. CDP-diacylglycerol synthetase (n-C14:1) (EC 2.7.7.41), encoded by g.30358.CDS.2020.
- CDP-1,2-ditetradec-7-enoylglycerol + Glycerol 3-phosphate => CMP + H+ + Phosphatidylglycerophosphate (ditetradec-7-enoyl, n-C14:1) in the cytosol. Phosphatidylglycerol synthase (n-C14:1), encoded by g.30358.CDS.340.
- 1-tetradec-7-enoyl-sn-glycerol 3-phosphate + H2O => Glycerol 3-phosphate + H+ + tetradecenoate (n-C14:1) in the cytosol. Lysophospholipase L1 (2-acylglycerophosphotidate, n-C14:1), encoded by g.30358.CDS.645.
- Glycerol 3-phosphate + Palmitoyl-ACP (n-C16:0ACP) => 1-hexadecanoyl-sn-glycerol 3-phosphate + acyl carrier protein in the cytosol. glycerol-3-phosphate acyltransferase (C16:0) (EC 2.3.1.15), encoded by g.30358.CDS.132 and g.30358.CDS.1486.
- 1-hexadecanoyl-sn-glycerol 3-phosphate + Palmitoyl-CoA (n-C16:0CoA) => CoA + 1,2-dihexadecanoyl-sn-glycerol 3-phosphate in the cytosol. palmitoyl-1-acylglycerol-3-phosphate O-acyltransferase, encoded by g.30358.CDS.857.
- CTP + H+ + 1,2-dihexadecanoyl-sn-glycerol 3-phosphate => CDP-1,2-dihexadecanoylglycerol + Diphosphate in the cytosol. CDP-diacylglycerol synthetase (n-C16:0) (EC 2.7.7.41), encoded by g.30358.CDS.2020.
- CDP-1,2-dihexadecanoylglycerol + Glycerol 3-phosphate => CMP + H+ + Phosphatidylglycerophosphate (dihexadecanoyl, n-C16:0) in the cytosol. Phosphatidylglycerol synthase (n-C16:0) (EC 2.7.8.5), encoded by g.30358.CDS.340.
- CDP-1,2-dihexadecanoylglycerol + L-serine => CMP + H+ + phosphatidylserine (dihexadecanoyl, n-C16:0) in the cytosol. Phosphatidylserine syntase (n-C16:0) (EC 2.7.8.8), no gene assigned.
- H+ + phosphatidylserine (dihexadecanoyl, n-C16:0) => CO2 + phosphatidylethanolamine (dihexadecanoyl, n-C16:0) in the cytosol. Phosphatidylserine decarboxylase (n-C16:0) (EC 4.1.1.65), no gene assigned.
- 1-hexadecanoyl-sn-glycerol 3-phosphate + Palmitoyl-ACP (n-C16:0ACP) => acyl carrier protein + 1,2-dihexadecanoyl-sn-glycerol 3-phosphate in the cytosol. 1-hexadecanoyl-sn-glycerol 3-phosphate O-acyltransferase (n-C16:0) (EC 2.3.1.51), encoded by g.30358.CDS.857.
- 1-hexadecanoyl-sn-glycerol 3-phosphate + H2O => Glycerol 3-phosphate + H+ + Hexadecanoate (n-C16:0) in the cytosol. Lysophospholipase L1 (2-acylglycerophosphotidate, n-C16:0), encoded by g.30358.CDS.645.
- Glycerol 3-phosphate + cis-hexadec-9-enoyl-[acyl-carrier protein] (n-C16:1) => 1-hexadec-9-enoyl-sn-glycerol 3-phosphate + acyl carrier protein in the cytosol. glycerol-3-phosphate acyltransferase (C16:1) (EC 2.3.1.15), encoded by g.30358.CDS.1486 and g.30358.CDS.132.
- 1-hexadec-9-enoyl-sn-glycerol 3-phosphate + cis-hexadec-9-enoyl-[acyl-carrier protein] (n-C16:1) => acyl carrier protein + 1,2-dihexadec-9-enoyl-sn-glycerol 3-phosphate in the cytosol. 1-hexadec-7-enoyl-sn-glycerol 3-phosphate O-acyltransferase (n-C16:1) (EC 2.3.1.51), encoded by g.30358.CDS.857.
- CTP + H+ + 1,2-dihexadec-9-enoyl-sn-glycerol 3-phosphate => CDP-1,2-dihexadec-9-enoylglycerol + Diphosphate in the cytosol. CDP-diacylglycerol synthetase (n-C16:1) (EC 2.7.7.41), encoded by g.30358.CDS.2020.
- CDP-1,2-dihexadec-9-enoylglycerol + Glycerol 3-phosphate => CMP + H+ + Phosphatidylglycerophosphate (dihexadec-9-enoyl, n-C16:1) in the cytosol. Phosphatidylglycerol synthase (n-C16:1) (EC 2.7.8.5), encoded by g.30358.CDS.340.
- 1-hexadec-9-enoyl-sn-glycerol 3-phosphate + H2O => Glycerol 3-phosphate + H+ + Hexadecenoate (n-C16:1) in the cytosol. Lysophospholipase L1 (2-acylglycerophosphotidate, n-C16:1), encoded by g.30358.CDS.645.
- Glycerol 3-phosphate + Octadecanoyl-ACP (n-C18:0ACP) => 1-octadecanoyl-sn-glycerol 3-phosphate + acyl carrier protein in the cytosol. glycerol-3-phosphate acyltransferase (C18:0) (EC 2.3.1.15), encoded by g.30358.CDS.132 and g.30358.CDS.1486.
- 1-octadecanoyl-sn-glycerol 3-phosphate + Octadecanoyl-ACP (n-C18:0ACP) => acyl carrier protein + 1,2-dioctadecanoyl-sn-glycerol 3-phosphate in the cytosol. 1-octadecanoyl-sn-glycerol 3-phosphate O-acyltransferase (n-C18:0) (EC 2.3.1.51), encoded by g.30358.CDS.857.
- H2O + 1,2-dioctadecanoyl-sn-glycerol 3-phosphate => 1,2-Diacyl-sn-glycerol (dioctadecanoyl, n-C18:0) + phosphate in the cytosol. Phosphatidate phosphatase (n-C18:0), no gene assigned.
- 1,2-Diacyl-sn-glycerol (dioctadecanoyl, n-C18:0) + ATP => ADP + H+ + 1,2-dioctadecanoyl-sn-glycerol 3-phosphate in the cytosol. diacylglycerol kinase (n-C18:0), encoded by g.30358.CDS.1777.
- 1-octadecanoyl-sn-glycerol 3-phosphate + H2O => Glycerol 3-phosphate + H+ + octadecanoate (n-C18:0) in the cytosol. Lysophospholipase L1 (2-acylglycerophosphotidate, n-C18:0), encoded by g.30358.CDS.645.
- Glycerol 3-phosphate + cis-octadec-11-enoyl-[acyl-carrier protein] (n-C18:1) => 1-octadec-11-enoyl-sn-glycerol 3-phosphate + acyl carrier protein in the cytosol. glycerol-3-phosphate acyltransferase (C18:1) (EC 2.3.1.15), encoded by g.30358.CDS.1486 and g.30358.CDS.132.
- 1-octadec-11-enoyl-sn-glycerol 3-phosphate + cis-octadec-11-enoyl-[acyl-carrier protein] (n-C18:1) => acyl carrier protein + 1,2-dioctadec-11-enoyl-sn-glycerol 3-phosphate in the cytosol. 1-octadec-7-enoyl-sn-glycerol 3-phosphate O-acyltransferase (n-C18:1) (EC 2.3.1.51), encoded by g.30358.CDS.857.
- CTP + H+ + 1,2-dioctadec-11-enoyl-sn-glycerol 3-phosphate => CDP-1,2-dioctadec-11-enoylglycerol + Diphosphate in the cytosol. CDP-diacylglycerol synthetase (n-C18:1) (EC 2.7.7.41), encoded by g.30358.CDS.2020.
- CDP-1,2-dioctadec-11-enoylglycerol + Glycerol 3-phosphate => CMP + H+ + Phosphatidylglycerophosphate (dioctadec-11-enoyl, n-C18:1) in the cytosol. Phosphatidylglycerol synthase (n-C18:1) (EC 2.7.8.5), encoded by g.30358.CDS.340.
- CDP-1,2-dioctadec-11-enoylglycerol + L-serine => CMP + H+ + phosphatidylserine (dioctadec-11-enoyl, n-C18:1) in the cytosol. Phosphatidylserine syntase (n-C18:1) (EC 2.7.8.8), no gene assigned.
- H+ + phosphatidylserine (dioctadec-11-enoyl, n-C18:1) => CO2 + phosphatidylethanolamine (dioctadec-11-enoyl, n-C18:1) in the cytosol. Phosphatidylserine decarboxylase (n-C18:1) (EC 4.1.1.65), no gene assigned.
- 1-octadec-11-enoyl-sn-glycerol 3-phosphate + H2O => Glycerol 3-phosphate + H+ + octadecenoate (n-C18:1) in the cytosol. Lysophospholipase L1 (2-acylglycerophosphotidate, n-C18:1), encoded by g.30358.CDS.645.
- fa4coa,Anteiso-C15:0 CoA Anteisopentadecanoyl-CoA + Glycerol 3-phosphate + H+ => 1-anteisopentadecanoyl-sn-glycerol 3-phosphate (12-methyl-tetradecanoyl, anteiso-C15) + CoA in the cytosol. anteisopentadecanoyl-glycerol-3-phosphate O-acyltransferase, encoded by g.30358.CDS.132 and g.30358.CDS.1486.
- 1-anteisopentadecanoyl-sn-glycerol 3-phosphate (12-methyl-tetradecanoyl, anteiso-C15) + fa4coa,Anteiso-C15:0 CoA Anteisopentadecanoyl-CoA => CoA + H+ + 1,2-dianteisopentadecanoyl-sn-glycerol 3-phosphate (12-methyl-tetradecanoyl, anteiso-C15) in the cytosol. anteisopentadecanoyl-1-acylglycerol-3-phosphate O-acyltransferase, encoded by g.30358.CDS.857.
- CTP + H+ + 1,2-dianteisopentadecanoyl-sn-glycerol 3-phosphate (12-methyl-tetradecanoyl, anteiso-C15) => CDP-1,2-dianteisopentadecanoylglycerol (12-methyl-tetradecanoyl, anteiso-C15) + Diphosphate in the cytosol. anteisopentadecanoyl-phosphatidate cytidylyltransferase, encoded by g.30358.CDS.2020.
- CDP-1,2-dianteisopentadecanoylglycerol (12-methyl-tetradecanoyl, anteiso-C15) + Glycerol 3-phosphate => CMP + H+ + Phosphatidylglycerophosphate (12-methyl-tetradecanoyl, anteiso-C15) in the cytosol. anteisopentadecanoyl-CDPdiacylglycerolsn-glycerol-3-phosphate 3-phosphatidyltransferase, encoded by g.30358.CDS.340.
- fa12coa,Anteiso-C17:0 CoA Anteisoheptadecanoyl-CoA + Glycerol 3-phosphate => 1-anteisoheptadecanoyl-sn-glycerol 3-phosphate (14-methyl-hexadecanoyl, anteiso-C17) + CoA in the cytosol. anteisoheptadecanoyl-glycerol-3-phosphate O-acyltransferase, encoded by g.30358.CDS.132 and g.30358.CDS.1486.
- 1-anteisoheptadecanoyl-sn-glycerol 3-phosphate (14-methyl-hexadecanoyl, anteiso-C17) + fa12coa,Anteiso-C17:0 CoA Anteisoheptadecanoyl-CoA => CoA + 1,2-dianteisoheptadecanoyl-sn-glycerol 3-phosphate (14-methyl-hexadecanoyl, anteiso-C17) in the cytosol. anteisoheptadecanoyl-1-acylglycerol-3-phosphate O-acyltransferase, encoded by g.30358.CDS.857.
- CTP + H+ + 1,2-dianteisoheptadecanoyl-sn-glycerol 3-phosphate (14-methyl-hexadecanoyl, anteiso-C17) => CDP-1,2-dianteisoheptadecanoylglycerol (14-methyl-hexadecanoyl, anteiso-C17) + Diphosphate in the cytosol. anteisoheptadecanoyl-phosphatidate cytidylyltransferase, encoded by g.30358.CDS.2020.
- CDP-1,2-dianteisoheptadecanoylglycerol (14-methyl-hexadecanoyl, anteiso-C17) + Glycerol 3-phosphate => CMP + H+ + Phosphatidylglycerophosphate (14-methyl-hexadecanoyl, anteiso-C17) in the cytosol. anteisoheptadecanoyl-CDPdiacylglycerolsn-glycerol-3-phosphate 3-phosphatidyltransferase, encoded by g.30358.CDS.340.
- H2O + Phosphatidylglycerophosphate (14-methyl-hexadecanoyl, anteiso-C17) => Phosphatidylglycerol (14-methyl-hexadecanoyl, anteiso-C17) + phosphate in the cytosol. anteisoheptadecanoyl-Phosphatidylglycerophosphate phosphohydrolase, encoded by unknown gene.
- CDP-1,2-dianteisoheptadecanoylglycerol (14-methyl-hexadecanoyl, anteiso-C17) + L-serine => CMP + H+ + Phosphatidylserine (14-methyl-hexadecanoyl, anteiso-C17) in the cytosol. anteisoheptadecanoyl-CDPdiacylglycerol-serine O-phosphatidyltransferase, encoded by unknown gene.
- H+ + Phosphatidylserine (14-methyl-hexadecanoyl, anteiso-C17) => CO2 + Phosphatidylethanolamine (14-methyl-hexadecanoyl, anteiso-C17) in the cytosol. anteisoheptadecanoyl-phosphatidylserine decarboxylase, encoded by unknown gene.

Subsystem: Glycerophospholipid metabolism